# Cardiolipin Biosynthesis CL(i-12:0/17:0/a-17:0/i-24:0) (SMP0665253)

Organism: Rattus norvegicus
Category: Metabolite Pathway / Metabolic
Propagated by homology from SMP0224744

## Summary
Cardiolipin (CL) is an important component of the inner mitochondrial membrane where it constitutes about 20% of the total lipid composition. It is essential for the optimal function of numerous enzymes that are involved in mitochondrial energy metabolism (Wikipedia). Cardiolipin biosynthesis occurs mainly in the mitochondria, but there also exists an alternative synthesis route for CDP-diacylglycerol that takes place in the endoplasmic reticulum. This second route may supplement this pathway. All membrane-localized enzymes are coloured dark green in the image. First, dihydroxyacetone phosphate (or glycerone phosphate) from glycolysis is used by the cytosolic enzyme glycerol-3-phosphate dehydrogenase [NAD(+)] to synthesize sn-glycerol 3-phosphate. Second, the mitochondrial outer membrane enzyme glycerol-3-phosphate acyltransferase esterifies an acyl-group to the sn-1 position of sn-glycerol 3-phosphate to form 1-acyl-sn-glycerol 3-phosphate (lysophosphatidic acid or LPA). Third, the enzyme 1-acyl-sn-glycerol-3-phosphate acyltransferase converts LPA into phosphatidic acid (PA or 1,2-diacyl-sn-glycerol 3-phosphate) by esterifying an acyl-group to the sn-2 position of the glycerol backbone. PA is then transferred to the inner mitochondrial membrane to continue cardiolipin synthesis. Fourth, magnesium-dependent phosphatidate cytidylyltransferase catalyzes the conversion of PA into CDP-diacylglycerol. Fifth, CDP-diacylglycerol--glycerol-3-phosphate 3-phosphatidyltransferase synthesizes phosphatidylglycerophosphate (PGP). Sixth, phosphatidylglycerophosphatase and protein-tyrosine phosphatase dephosphorylates PGP to form phosphatidylglycerol (PG). Last, cardiolipin synthase catalyzes the synthesis of cardiolipin by transferring a phosphatidyl group from a second CDP-diacylglycerol to PG. It requires a divalent metal cation cofactor.

## References
PMID 15057822, PMID 22673903, PMID 15489334, PMID 15632090